Unassigned in Campylobacter jejuni subsp jejuni NW
Subsystem of AGORA2 Campylobacter jejuni subsp jejuni NW, a genome-scale metabolic model of Campylobacter jejuni subsp jejuni NW, version 2.01. It holds 5 reactions and 3 genes.

1. Propanoate:CoA ligase (AMP-forming) irreversible (r0318i)
   ATP + H+ + Propionate -> Propinol adenylate + Diphosphate  (cytosol)
   Genes: KW1_RS01085 or WP_002867878.1

2. Propinol Adenylate:Coa Ligase (AMP-Forming) Ec:6.2.1.17 Ec:6.2.1.1 (r0220)
   Propinol adenylate + CoA <-> AMP + H+ + Propanoyl-CoA  (cytosol)
   Genes: KW1_RS01085 or WP_002867878.1

3. ATP:(R)-Glycerate 3-Phosphotransferase Ec:2.7.1.31 (r0339)
   ATP + D-glycerate -> 3-Phospho-D-glycerate + ADP + H+  (cytosol)

4. Isocitrate:NADP+ Oxidoreductase (Decarboxylating) Ec:1.1.1.42 (r0422)
   Isocitrate + NADP+ <-> oxalatosuccinate(3-) + H+ + NADPH  (cytosol)
   Genes: KW1_RS03195

5. Oxalosuccinate:NADP+ Oxidoreductase (Decarboxylating) Ec:1.1.1.42 (r0082)
   oxalatosuccinate(3-) + H+ -> 2-Oxoglutarate + CO2  (cytosol)
   Genes: KW1_RS03195

Genes: KW1_RS03195, KW1_RS01085, WP_002867878.1